One subsystem of Model Exported from COBRA Toolbox (jensenlab/BacterAI), a genome-scale metabolic model of an organism or community that the file does not name: 12 reactions and 12 genes.
The model file names no subsystems; reactions are grouped by the subsystem or pathway that their identifiers have in BiGG, VMH, KEGG or MetaCyc, so a group may be only a fragment of its pathway.

1. ATP:oxaloacetate carboxy-lyase (transphosphorylating), EC 4.1.1.49
   ATP + Oxaloacetate → ADP + CO2 + Phosphoenolpyruvate  (cytosol)
   Genes: DK181_RS08435

2. ATP:pyruvate O2-phosphotransferase, EC 2.7.1.40
   ADP + Phosphoenolpyruvate + H+ → ATP + Pyruvate  (cytosol)
   Genes: DK181_RS06595

3. (S)-Lactate:NAD+ oxidoreductase, EC 1.1.1.27
   NADH + Pyruvate + H+ ⇌ NAD + L-Lactate  (cytosol)
   Genes: DK181_RS05725 or DK181_RS04440

4. 2-Phospho-D-glycerate hydro-lyase, EC 4.2.1.11
   2-Phospho-D-glycerate ⇌ H2O + Phosphoenolpyruvate  (cytosol)
   Genes: DK181_RS04145

5. alpha-D-Glucose 1-phosphate 1,6-phosphomutase, EC 5.4.2.2
   Glucose-1-phosphate ⇌ D-glucose-6-phosphate  (cytosol)
   Genes: DK181_RS04465

6. D-Glyceraldehyde-3-phosphate ketol-isomerase, EC 5.3.1.1
   Glycerone-phosphate ⇌ Glyceraldehyde3-phosphate  (cytosol)
   Genes: DK181_RS07255

7. D-glyceraldehyde 3-phosphate:NADP+ oxidoreductase, EC 1.2.1.9
   H2O + NADP + Glyceraldehyde3-phosphate → NADPH + 2 H+ + 3-Phosphoglycerate  (cytosol)
   Genes: DK181_RS07275

8. ATP:3-phospho-D-glycerate 1-phosphotransferase, EC 2.7.2.3
   ADP + 1,3-Bisphospho-D-glycerate ⇌ ATP + 3-Phosphoglycerate  (cytosol)
   Genes: DK181_RS01615

9. 2-Phospho-D-glycerate 2,3-phosphomutase, EC 5.4.2.11, 5.4.2.12
   3-Phosphoglycerate ⇌ 2-Phospho-D-glycerate  (cytosol)
   Genes: DK181_RS03415

10. D-Glyceraldehyde-3-phosphate:NAD+ oxidoreductase(phosphorylating), EC 1.2.1.12
   NAD + Phosphate + Glyceraldehyde3-phosphate ⇌ NADH + H+ + 1,3-Bisphospho-D-glycerate  (cytosol)
   Genes: DK181_RS01605

11. Arbutin 6-phosphate glucohydrolase, EC 3.2.1.86
   H2O + Arbutin 6-phosphate → D-glucose-6-phosphate + Hydroquinone  (cytosol)
   Genes: DK181_RS05220

12. Salicin 6-phosphate glucohydrolase, EC 3.2.1.86
   H2O + Salicin 6-phosphate → D-glucose-6-phosphate + Salicyl alcohol  (cytosol)
   Genes: DK181_RS05220

Genes: DK181_RS06595, DK181_RS08435, DK181_RS04145, DK181_RS05725, DK181_RS04440, DK181_RS04465, DK181_RS07255, DK181_RS07275, DK181_RS01605, DK181_RS01615, DK181_RS03415, DK181_RS05220

Subsystem: Glycolysis / Gluconeogenesis